Biosynthesis of amino acids - Limosilactobacillus vaginalis
KEGG pathway lva01230
Organism: Limosilactobacillus vaginalis (Prokaryotes > Bacteria > Bacilli > Limosilactobacillus)
Projected from a reference pathway through KEGG orthologs, so not all of it need apply to this organism.
Class: Pathway map

Methionine biosynthesis, aspartate => homoserine => methionine (module M00017, complete in this genome)
(1) L-Aspartate => 4-Phospho-L-aspartate. ATP + L-Aspartate <=> ADP + 4-Phospho-L-aspartate (R00480, EC 2.7.2.4). Catalysed by aspartate kinase: LV515_04690.
(2) 4-Phospho-L-aspartate => L-Aspartate 4-semialdehyde. L-Aspartate 4-semialdehyde + Orthophosphate + NADP+ <=> 4-Phospho-L-aspartate + NADPH + H+ (R02291, EC 1.2.1.11). Catalysed by aspartate-semialdehyde dehydrogenase: asd (LV515_04650).
(3) L-Aspartate 4-semialdehyde => L-Homoserine. L-Homoserine + NAD+ <=> L-Aspartate 4-semialdehyde + NADH + H+ (R01773, EC 1.1.1.3). Catalysed by homoserine dehydrogenase: LV515_00585, LV515_04240. Alternatively: L-Homoserine + NADP+ <=> L-Aspartate 4-semialdehyde + NADPH + H+ (R01775, EC 1.1.1.3). Catalysed by homoserine dehydrogenase: LV515_00585, LV515_04240.
(4) L-Homoserine => O-Succinyl-L-homoserine. Succinyl-CoA + L-Homoserine <=> CoA + O-Succinyl-L-homoserine (R01777, EC 2.3.1.46). Catalysed by homoserine O-succinyltransferase/O-acetyltransferase: LV515_00595.
(5) O-Succinyl-L-homoserine => L-Cystathionine. O-Succinyl-L-homoserine + L-Cysteine <=> L-Cystathionine + Succinate (R03260, EC 2.5.1.48). Catalysed by cystathionine gamma-synthase: LV515_00940.
(6) From the product of step 3: L-Homoserine => O-Phospho-L-homoserine. ATP + L-Homoserine <=> ADP + O-Phospho-L-homoserine (R01771, EC 2.7.1.39). Catalysed by homoserine kinase: LV515_04245.
(7) O-Phospho-L-homoserine => L-Cystathionine. Reaction R13363. No gene is listed for this step.
(8) L-Cystathionine => L-Homocysteine. L-Cystathionine + H2O <=> L-Homocysteine + Ammonia + Pyruvate (R01286, EC 4.4.1.13). Catalysed by cysteine-S-conjugate beta-lyase: LV515_00935, LV515_01450; cysteine-S-conjugate beta-lyase: LV515_09180.
(9) L-Homocysteine => L-Methionine. 5-Methyltetrahydropteroyltri-L-glutamate + L-Homocysteine <=> Tetrahydropteroyltri-L-glutamate + L-Methionine (R04405, EC 2.1.1.14). Catalysed by 5-methyltetrahydropteroyltriglutamate--homocysteine methyltransferase: metE (LV515_08380).

Glycolysis, core module involving three-carbon compounds (module M00002, complete in this genome)
(1) Glycerone phosphate <=> D-Glyceraldehyde 3-phosphate. D-Glyceraldehyde 3-phosphate <=> Glycerone phosphate (R01015, EC 5.3.1.1). Catalysed by triosephosphate isomerase (TIM): LV515_01935, LV515_04105.
(2) D-Glyceraldehyde 3-phosphate <=> 3-Phospho-D-glyceroyl phosphate. D-Glyceraldehyde 3-phosphate + Orthophosphate + NAD+ <=> 3-Phospho-D-glyceroyl phosphate + NADH + H+ (R01061, EC 1.2.1.12). Catalysed by glyceraldehyde 3-phosphate dehydrogenase (phosphorylating): gap (LV515_01925).
(3) 3-Phospho-D-glyceroyl phosphate <=> 3-Phospho-D-glycerate. ATP + 3-Phospho-D-glycerate <=> ADP + 3-Phospho-D-glyceroyl phosphate (R01512, EC 2.7.2.3). Catalysed by phosphoglycerate kinase: pgk (LV515_01930).
(4) 3-Phospho-D-glycerate <=> 2-Phospho-D-glycerate. 2-Phospho-D-glycerate <=> 3-Phospho-D-glycerate (R01518, EC 5.4.2.11). Catalysed by 2,3-bisphosphoglycerate-dependent phosphoglycerate mutase: LV515_00645, LV515_01440.
(5) 2-Phospho-D-glycerate <=> Phosphoenolpyruvate. 2-Phospho-D-glycerate <=> Phosphoenolpyruvate + H2O (R00658, EC 4.2.1.11). Catalysed by enolase 1/2/3: LV515_01940.
(6) Phosphoenolpyruvate => Pyruvate. ATP + Pyruvate <=> ADP + Phosphoenolpyruvate (R00200, EC 2.7.1.40). Catalysed by pyruvate kinase: pyk (LV515_03885).

Proline biosynthesis, glutamate => proline (module M00015, complete in this genome)
(1) L-Glutamate => L-Glutamyl 5-phosphate. ATP + L-Glutamate <=> ADP + L-Glutamyl 5-phosphate (R00239, EC 2.7.2.11). Catalysed by glutamate 5-kinase: proB (LV515_01760).
(2) L-Glutamyl 5-phosphate => L-Glutamate 5-semialdehyde. L-Glutamate 5-semialdehyde + Orthophosphate + NADP+ <=> L-Glutamyl 5-phosphate + NADPH + H+ (R03313, EC 1.2.1.41). Catalysed by glutamate-5-semialdehyde dehydrogenase: LV515_01755.
(3) L-Glutamate 5-semialdehyde => (S)-1-Pyrroline-5-carboxylate. L-Glutamate 5-semialdehyde <=> (S)-1-Pyrroline-5-carboxylate + H2O (R03314). Non-enzymatic.
(4) (S)-1-Pyrroline-5-carboxylate => L-Proline. L-Proline + NADP+ <=> (S)-1-Pyrroline-5-carboxylate + NADPH + H+ (R01251, EC 1.5.1.2). Catalysed by pyrroline-5-carboxylate reductase: proC (LV515_06755).

Arginine biosynthesis, ornithine => arginine (module M00844, complete in this genome)
(1) Carbamoyl phosphate + L-Ornithine => L-Citrulline. Carbamoyl phosphate + L-Ornithine <=> Orthophosphate + L-Citrulline (R01398, EC 2.1.3.3). Catalysed by ornithine carbamoyltransferase: argF (LV515_02120).
(2) L-Citrulline + L-Aspartate => N-(L-Arginino)succinate. ATP + L-Citrulline + L-Aspartate <=> AMP + Diphosphate + N-(L-Arginino)succinate (R01954, EC 6.3.4.5). Catalysed by argininosuccinate synthase: LV515_03790.
(3) N-(L-Arginino)succinate => L-Arginine + Fumarate. N-(L-Arginino)succinate <=> Fumarate + L-Arginine (R01086, EC 4.3.2.1). Catalysed by argininosuccinate lyase: argH (LV515_03795).

Lysine biosynthesis, acetyl-DAP pathway, aspartate => lysine (module M00525, partly present)
(1) L-Aspartate => 4-Phospho-L-aspartate. Reaction R00480 (LV515_04690), as in step 1 of module M00017.
(2) 4-Phospho-L-aspartate => L-Aspartate 4-semialdehyde. Reaction R02291 (asd), as in step 2 of module M00017.
(3) L-Aspartate 4-semialdehyde => (2S,4S)-4-Hydroxy-2,3,4,5-tetrahydrodipicolinate. L-Aspartate 4-semialdehyde + Pyruvate <=> (2S,4S)-4-Hydroxy-2,3,4,5-tetrahydrodipicolinate + H2O (R10147, EC 4.3.3.7). Catalysed by 4-hydroxy-tetrahydrodipicolinate synthase: dapA (LV515_04665).
(4) (2S,4S)-4-Hydroxy-2,3,4,5-tetrahydrodipicolinate => 2,3,4,5-Tetrahydrodipicolinate. 2,3,4,5-Tetrahydrodipicolinate + NAD+ + H2O <=> (2S,4S)-4-Hydroxy-2,3,4,5-tetrahydrodipicolinate + NADH + H+ (R04198, EC 1.17.1.8). Catalysed by 4-hydroxy-tetrahydrodipicolinate reductase: LV515_04660. Alternatively: 2,3,4,5-Tetrahydrodipicolinate + NADP+ + H2O <=> (2S,4S)-4-Hydroxy-2,3,4,5-tetrahydrodipicolinate + NADPH + H+ (R04199, EC 1.17.1.8). Catalysed by 4-hydroxy-tetrahydrodipicolinate reductase: LV515_04660.
(5) 2,3,4,5-Tetrahydrodipicolinate => N-Acetyl-L-2-amino-6-oxopimelate. Reaction R04364. No gene is listed for this step.
(6) N-Acetyl-L-2-amino-6-oxopimelate => N6-Acetyl-LL-2,6-diaminoheptanedioate. N6-Acetyl-LL-2,6-diaminoheptanedioate + 2-Oxoglutarate <=> N-Acetyl-L-2-amino-6-oxopimelate + L-Glutamate (R04467, EC 2.6.1.-). Catalysed by aminotransferase: LV515_03840, LV515_04080, LV515_04655, LV515_05775.
(7) N6-Acetyl-LL-2,6-diaminoheptanedioate => LL-2,6-Diaminoheptanedioate. N6-Acetyl-LL-2,6-diaminoheptanedioate + H2O <=> Acetate + LL-2,6-Diaminoheptanedioate (R02733, EC 3.5.1.47). Catalysed by N-acetyldiaminopimelate deacetylase: LV515_04670.
(8) LL-2,6-Diaminoheptanedioate <=> meso-2,6-Diaminoheptanedioate (R02735, EC 5.1.1.7). Catalysed by diaminopimelate epimerase: LV515_04695.
(9) meso-2,6-Diaminoheptanedioate => L-Lysine. Reaction R00451. No gene is listed for this step.

Further reactions
* N-Succinyl-LL-2,6-diaminoheptanedioate => LL-2,6-Diaminoheptanedioate. N-Succinyl-LL-2,6-diaminoheptanedioate + H2O <=> Succinate + LL-2,6-Diaminoheptanedioate (R02734, EC 3.5.1.18). Catalysed by succinyl-diaminopimelate desuccinylase: LV515_03320, LV515_03410, LV515_08740.
* L-Methionine => S-Adenosyl-L-methionine. Orthophosphate + Diphosphate + S-Adenosyl-L-methionine <=> ATP + L-Methionine + H2O (R00177, EC 2.5.1.6). Catalysed by S-adenosylmethionine synthetase: LV515_06515.
* S-Adenosyl-L-homocysteine => S-Ribosyl-L-homocysteine. S-Adenosyl-L-homocysteine + H2O <=> S-Ribosyl-L-homocysteine + Adenine (R00194, EC 3.2.2.9). Catalysed by adenosylhomocysteine nucleosidase: LV515_03075.
* D-Xylulose 5-phosphate <=> D-Ribulose 5-phosphate. D-Ribulose 5-phosphate <=> D-Xylulose 5-phosphate (R01529, EC 5.1.3.1). Catalysed by ribulose-phosphate 3-epimerase: LV515_05610.
* D-Ribulose 5-phosphate <=> D-Ribose 5-phosphate. D-Ribose 5-phosphate <=> D-Ribulose 5-phosphate (R01056, EC 5.3.1.6). Catalysed by ribose 5-phosphate isomerase A: rpiA (LV515_01485).
* O-Phospho-L-homoserine => L-Threonine. O-Phospho-L-homoserine + H2O <=> L-Threonine + Orthophosphate (R01466, EC 4.2.3.1). Catalysed by threonine synthase: LV515_04235.
* D-Ribose 5-phosphate => 5-Phospho-alpha-D-ribose 1-diphosphate. ATP + D-Ribose 5-phosphate <=> AMP + 5-Phospho-alpha-D-ribose 1-diphosphate (R01049, EC 2.7.6.1). Catalysed by ribose-phosphate pyrophosphokinase: LV515_01075, prs (LV515_03110).
* L-Histidinol phosphate => L-Histidinol. L-Histidinol phosphate + H2O <=> L-Histidinol + Orthophosphate (R03013, EC 3.1.3.15). Catalysed by histidinol-phosphatase (PHP family): LV515_04365.
* L-Aspartate => L-Asparagine. ATP + L-Aspartate + Ammonia <=> AMP + Diphosphate + L-Asparagine (R00483, EC 6.3.1.1). Catalysed by aspartate--ammonia ligase: LV515_09125.
* L-Aspartate => L-Asparagine. ATP + L-Aspartate + L-Glutamine + H2O <=> AMP + Diphosphate + L-Asparagine + L-Glutamate (R00578, EC 6.3.5.4). Catalysed by asparagine synthase (glutamine-hydrolysing): asnB (LV515_09235).
* L-Glutamate => L-Glutamine. ATP + L-Glutamate + Ammonia <=> ADP + Orthophosphate + L-Glutamine (R00253, EC 6.3.1.2). Catalysed by glutamine synthetase: glnA (LV515_05785).
* Glycine <=> L-Serine. 5,10-Methylenetetrahydrofolate + Glycine + H2O <=> Tetrahydrofolate + L-Serine (R00945, EC 2.1.2.1). Catalysed by glycine hydroxymethyltransferase: LV515_08050.
* (S)-1-Pyrroline-5-carboxylate => L-Proline. L-Proline + NAD+ <=> (S)-1-Pyrroline-5-carboxylate + NADH + H+ (R01248, EC 1.5.1.2). Catalysed by pyrroline-5-carboxylate reductase: proC.

Modules complete in this genome
* Glycolysis, core module involving three-carbon compounds (M00002)
* PRPP biosynthesis, ribose-5P => PRPP (M00005)
* Proline biosynthesis, glutamate => proline (M00015)
* Methionine biosynthesis, aspartate => homoserine => methionine (M00017)
* Threonine biosynthesis, aspartate => homoserine => threonine (M00018)
* Arginine biosynthesis, ornithine => arginine (M00844)
